A KEGG organism pathway
Organism: Salmonella enterica subsp. enterica serovar Gallinarum/pullorum RKS5078 (Prokaryotes > Bacteria > Enterobacteria > Salmonella)
The steps and any description are KEGG's general ones. This genome's genes are matched to them by orthology.

[Reaction sequence 1]
(1) 3,4-Dihydroxyphenylacetate => 2-Hydroxy-5-carboxymethylmuconate semialdehyde. 3,4-Dihydroxyphenylacetate + Oxygen <=> 2-Hydroxy-5-carboxymethylmuconate semialdehyde (R03303, EC 1.13.11.15). Catalysed by 3,4-dihydroxyphenylacetate 2,3-dioxygenase: hpaD (SPUL_1954).
(2) 2-Hydroxy-5-carboxymethylmuconate semialdehyde => 5-Carboxymethyl-2-hydroxymuconate. 2-Hydroxy-5-carboxymethylmuconate semialdehyde + NAD+ + H2O <=> 5-Carboxymethyl-2-hydroxymuconate + NADH + H+ (R04418, EC 1.2.1.60). Catalysed by 5-carboxymethyl-2-hydroxymuconic-semialdehyde dehydrogenase: hpaE (SPUL_1955).
(3) 5-Carboxymethyl-2-hydroxymuconate <=> 5-Carboxy-2-oxohept-3-enedioate (R04379, EC 5.3.3.10). Catalysed by 5-carboxymethyl-2-hydroxymuconate isomerase: hpaF (SPUL_1953).
(4) 5-Carboxy-2-oxohept-3-enedioate => 2-Hydroxyhepta-2,4-dienedioate. 5-Carboxy-2-oxohept-3-enedioate <=> 2-Hydroxyhepta-2,4-dienedioate + CO2 (R04380, EC 4.1.1.68). Catalysed by 5-oxopent-3-ene-1,2,5-tricarboxylate decarboxylase / 2-hydroxyhepta-2,4-diene-1,7-dioate isomerase: hpaG (SPUL_1956).
(5) 2-Hydroxyhepta-2,4-dienedioate => 2-Oxohept-3-enedioate. 2-Oxohept-3-enedioate <=> 2-Hydroxyhepta-2,4-dienedioate (R04134, EC 5.3.3.-). Catalysed by 5-oxopent-3-ene-1,2,5-tricarboxylate decarboxylase / 2-hydroxyhepta-2,4-diene-1,7-dioate isomerase: hpaG.

[Further reactions]
* Acetaldehyde => Acetyl-CoA. Acetaldehyde + CoA + NAD+ <=> Acetyl-CoA + NADH + H+ (R00228, EC 1.2.1.10). Catalysed by acetaldehyde dehydrogenase / alcohol dehydrogenase: adhE (SPUL_1563).
* Phenol => 4-Hydroxybenzoate. 4-Hydroxybenzoate <=> Phenol + CO2 (R01238, EC 4.1.1.61). Catalysed by vanillate/4-hydroxybenzoate decarboxylase subunit C: SPUL_2920; flavin prenyltransferase: ubiX (SPUL_0529), SPUL_2919; vanillate/4-hydroxybenzoate decarboxylase subunit D: SPUL_2921.
* 4-Hydroxyphenylacetate => 3,4-Dihydroxyphenylacetate. 4-Hydroxyphenylacetate + Oxygen + NADH + H+ <=> 3,4-Dihydroxyphenylacetate + NAD+ + H2O (R02698, EC 1.14.14.9). Catalysed by 4-hydroxyphenylacetate 3-monooxygenase: hpaB (SPUL_1958); flavin reductase (NADH): hpaC (SPUL_1959).
* 1-Hydroxymethylnaphthalene => 1-Naphthaldehyde. 1-Hydroxymethylnaphthalene + NAD+ <=> 1-Naphthaldehyde + NADH + H+ (R06917, EC 1.1.1.1). Catalysed by S-(hydroxymethyl)glutathione dehydrogenase / alcohol dehydrogenase: SPUL_1442; acetaldehyde dehydrogenase / alcohol dehydrogenase: adhE; alcohol dehydrogenase, propanol-preferring: adhP (SPUL_1375).
* (2-Naphthyl)methanol => 2-Naphthaldehyde. (2-Naphthyl)methanol + NAD+ <=> 2-Naphthaldehyde + NADH + H+ (R06927, EC 1.1.1.1). Catalysed by S-(hydroxymethyl)glutathione dehydrogenase / alcohol dehydrogenase: SPUL_1442; acetaldehyde dehydrogenase / alcohol dehydrogenase: adhE; alcohol dehydrogenase, propanol-preferring: adhP.

This pathway is Degradation of aromatic compounds - Salmonella enterica subsp. enterica serovar Gallinarum/pullorum RKS5078.
KEGG pathway sel01220
Class: Pathway map

[Modules complete in this genome]
* Homoprotocatechuate degradation, homoprotocatechuate => 2-oxohept-3-enedioate (M00533)
